Novobiocin biosynthesis - Listeria monocytogenes SLCC2540 (serotype 3b)
KEGG pathway lmot00401
Organism: Listeria monocytogenes SLCC2540 (serotype 3b) (Prokaryotes > Bacteria > Bacilli > Listeria)
Genes are placed on KEGG's reference pathway by orthology. The organism may not use every step.
Class: Metabolism > Biosynthesis of other secondary metabolites

Reactions:
- L-Tyrosine <=> 3-(4-Hydroxyphenyl)pyruvate. L-Tyrosine + 2-Oxoglutarate <=> 3-(4-Hydroxyphenyl)pyruvate + L-Glutamate (R00734, EC 2.6.1.1, 2.6.1.9). Catalysed by aspartate aminotransferase: aspB-1 (LMOSLCC2540_1978); histidinol-phosphate aminotransferase: hisC (LMOSLCC2540_2006).
- Prephenate => 3-(4-Hydroxyphenyl)pyruvate. Prephenate + NAD+ <=> 3-(4-Hydroxyphenyl)pyruvate + CO2 + NADH + H+ (R01728, EC 1.3.1.12). Catalysed by prephenate dehydrogenase: tyrA (LMOSLCC2540_2005).
